AGORA2 Methyloversatilis universalis FAM5: Propanoate metabolism
Organism: Methyloversatilis universalis FAM5
13 reactions and 20 genes.
Reactions are grouped by the subsystem they have in other AGORA2 strains.

1. 2-Hydroxybutyrate:NAD+ Oxidoreductase, EC 1.1.1.27
   2-Hydroxybutyrate + NAD+ <=> 2-Oxobutanoate + H+ + NADH  (cytoplasm)
   Genes: g.3.peg.3401
   Rhea 36374; KEGG R01000; MetaNetX MNXR94796

2. Acetoacetyl Coenzyme A:Acetate Coa-Transferase, EC 6.2.1.16
   Acetoacetate + ATP + CoA => Acetoacetyl-CoA + AMP + Diphosphate  (cytoplasm)
   Genes: g.3.peg.3319 or g.3.peg.2327 or g.3.peg.2375 or g.3.peg.2693 or g.3.peg.1312 or g.3.peg.20 or g.3.peg.1753 or g.3.peg.2266
   Rhea 16120; KEGG R01357; MetaNetX MNXR95136

3. Methylmalonyl-CoA mutase, EC 5.4.99.2
   Succinyl-CoA <=> (R)-methylmalonyl-CoA(5-)  (cytoplasm)
   Genes: g.3.peg.2363
   MetaNetX MNXR3604

4. methylmalonyl-CoA epimerase, EC 5.1.99.1
   (R)-methylmalonyl-CoA(5-) <=> (S)-methylmalonyl-CoA(5-)  (cytoplasm)
   Genes: g.3.peg.2697
   MetaNetX MNXR83385

5. S 2 Methyl 3 oxopropanoyl CoA pyruvate carboxyltransferase
   (S)-methylmalonyl-CoA(5-) + Pyruvate <=> Oxaloacetate + Propanoyl-CoA  (cytoplasm)
   Genes: g.3.peg.2084
   MetaNetX MNXR84576

6. Malonyl CoA pyruvate carboxytransferase
   Malonyl-CoA + Pyruvate <=> Acetyl-CoA + Oxaloacetate  (cytoplasm)
   Genes: g.3.peg.2084
   MetaNetX MNXR14578

7. 2-Methylcitrate Synthase, EC 2.3.3.5
   H2O + Oxaloacetate + Propanoyl-CoA => 2-methylcitrate(3-) + CoA + H+  (cytoplasm)
   Genes: g.3.peg.62
   Rhea 23783; KEGG R00931; MetaNetX MNXR101417

8. Propionyl-CoA carboxylase, EC 6.4.1.3
   ATP + Bicarbonate + Propanoyl-CoA => ADP + H+ + (S)-methylmalonyl-CoA(5-) + phosphate  (cytoplasm)
   Genes: g.3.peg.2201 or g.3.peg.2297
   MetaNetX MNXR83988

9. Phosphate acetyltransferase, EC 2.3.1.8
   phosphate + Propanoyl-CoA => CoA + Propanoyl phosphate  (cytoplasm)
   Genes: g.3.peg.2549
   MetaNetX MNXR4501

10. Propionate kinase, EC 2.7.2.1
   ADP + Propanoyl phosphate <=> ATP + Propionate  (cytoplasm)
   Genes: g.3.peg.2478
   MetaNetX MNXR4375

11. Acetate Coenzyme A Ligase (ADP-Forming), EC 6.2.1.13
   ATP + CoA + Propionate => ADP + phosphate + Propanoyl-CoA  (cytoplasm)
   Genes: g.3.peg.3434 and g.3.peg.3167
   MetaNetX MNXR95221

12. Acetyl Coenzyme A Synthase (Propionate), EC 6.2.1.17
   ATP + CoA + Propionate => AMP + Propanoyl-CoA + Diphosphate  (cytoplasm)
   Genes: g.3.peg.3167
   MetaNetX MNXR95222

13. 3-Oxopropanoate:NADP+ oxidoreductase (decarboxylating, CoA-acetylating)
   CoA + 3-oxopropanoate + NADP+ <=> H+ + Malonyl-CoA + NADPH  (cytoplasm)
   Genes: g.3.peg.1429
   MetaNetX MNXR8994

Genes: g.3.peg.3401, g.3.peg.3319, g.3.peg.2327, g.3.peg.2375, g.3.peg.2693, g.3.peg.1312, g.3.peg.20, g.3.peg.1753, g.3.peg.2266, g.3.peg.3434, g.3.peg.3167, g.3.peg.2084, g.3.peg.62, g.3.peg.2697, g.3.peg.2363, g.3.peg.1429, g.3.peg.2478, g.3.peg.2201, g.3.peg.2297, g.3.peg.2549